A KEGG organism pathway
Organism: Thermus thermophilus JL-18 (Prokaryotes > Bacteria > Deinococcota > Thermus)
The steps and any description are KEGG's general ones. This genome's genes are matched to them by orthology.

## Reaction sequence 1
1) D-Fructose 6-phosphate => D-Glucosamine 6-phosphate. L-Glutamine + D-Fructose 6-phosphate <=> L-Glutamate + D-Glucosamine 6-phosphate (R00768, EC 2.6.1.16). Catalysed by glutamine---fructose-6-phosphate transaminase (isomerizing): TtJL18_0608, TtJL18_1979.
2) D-Glucosamine 6-phosphate => alpha-D-Glucosamine 1-phosphate. alpha-D-Glucosamine 1-phosphate <=> D-Glucosamine 6-phosphate (R02060, EC 5.4.2.10). Catalysed by phosphoglucosamine mutase: TtJL18_1004.
3) alpha-D-Glucosamine 1-phosphate => N-Acetyl-alpha-D-glucosamine 1-phosphate. Acetyl-CoA + alpha-D-Glucosamine 1-phosphate <=> CoA + N-Acetyl-alpha-D-glucosamine 1-phosphate (R05332, EC 2.3.1.157). Catalysed by bifunctional UDP-N-acetylglucosamine pyrophosphorylase / glucosamine-1-phosphate N-acetyltransferase: TtJL18_1695.
4) N-Acetyl-alpha-D-glucosamine 1-phosphate => UDP-N-acetyl-alpha-D-glucosamine. UTP + N-Acetyl-alpha-D-glucosamine 1-phosphate <=> Diphosphate + UDP-N-acetyl-alpha-D-glucosamine (R00416, EC 2.7.7.23). Catalysed by bifunctional UDP-N-acetylglucosamine pyrophosphorylase / glucosamine-1-phosphate N-acetyltransferase: TtJL18_1695.
5) UDP-N-acetyl-alpha-D-glucosamine => UDP-N-acetyl-3-(1-carboxyvinyl)-D-glucosamine. Phosphoenolpyruvate + UDP-N-acetyl-alpha-D-glucosamine <=> UDP-N-acetyl-3-(1-carboxyvinyl)-D-glucosamine + Orthophosphate (R00660, EC 2.5.1.7). Catalysed by UDP-N-acetylglucosamine 1-carboxyvinyltransferase: TtJL18_1852.
6) UDP-N-acetyl-3-(1-carboxyvinyl)-D-glucosamine => UDP-N-acetylmuramate. UDP-N-acetylmuramate + NAD+ <=> UDP-N-acetyl-3-(1-carboxyvinyl)-D-glucosamine + NADH + H+ (R03191, EC 1.3.1.98). Catalysed by UDP-N-acetylmuramate dehydrogenase: TtJL18_0974. Alternatively: UDP-N-acetylmuramate + NADP+ <=> UDP-N-acetyl-3-(1-carboxyvinyl)-D-glucosamine + NADPH + H+ (R03192, EC 1.3.1.98). Catalysed by UDP-N-acetylmuramate dehydrogenase: TtJL18_0974.

## Reaction sequence 2
1) alpha-D-Galactose => alpha-D-Galactose 1-phosphate. ATP + alpha-D-Galactose <=> ADP + alpha-D-Galactose 1-phosphate (R01092, EC 2.7.1.6). Catalysed by galactokinase: TtJL18_1481.
2) alpha-D-Galactose 1-phosphate => UDP-alpha-D-galactose. UDP-glucose + alpha-D-Galactose 1-phosphate <=> D-Glucose 1-phosphate + UDP-alpha-D-galactose (R00955, EC 2.7.7.12). Catalysed by UDPglucose--hexose-1-phosphate uridylyltransferase: TtJL18_2278.

## Reaction sequence 3
1) UDP-glucose <=> UDP-alpha-D-galactose (R00291, EC 5.1.3.2). Catalysed by UDP-glucose 4-epimerase: TtJL18_1485.
2) UDP-alpha-D-galactose <=> UDP-alpha-D-galactofuranose (R00505, EC 5.4.99.9). Catalysed by UDP-galactopyranose mutase: TtJL18_1163, TtJL18_1422.

## Reaction sequence 4 (genes listed for only part of it)
1) alpha-D-Glucose => alpha-D-Glucose 6-phosphate. ATP + alpha-D-Glucose <=> ADP + alpha-D-Glucose 6-phosphate (R01786, EC 2.7.1.2). Catalysed by glucokinase: TtJL18_0090.
2) alpha-D-Glucose 6-phosphate => D-Glucose 1-phosphate. D-Glucose 1-phosphate <=> alpha-D-Glucose 6-phosphate (R00959, EC 5.4.2.2). Catalysed by phosphoglucomutase: TtJL18_0027.
3) D-Glucose 1-phosphate => UDP-glucose. Reaction R00289. No gene is listed for this step.

## Reaction sequence 5 (genes listed for only part of it)
1) D-Fructose 6-phosphate <=> D-Mannose 6-phosphate. D-Mannose 6-phosphate <=> D-Fructose 6-phosphate (R00772, EC 5.3.1.8). Catalysed by mannose-6-phosphate isomerase: TtJL18_0704.
2) D-Mannose 6-phosphate => D-Mannose 1-phosphate. Reaction R01818. No gene is listed for this step.
3) D-Mannose 1-phosphate => GDP-mannose. GTP + D-Mannose 1-phosphate <=> Diphosphate + GDP-mannose (R00885, EC 2.7.7.13). Catalysed by mannose-1-phosphate guanylyltransferase: TtJL18_0294.

## Further reactions
- D-Glucose 1-phosphate => dTDP-glucose. dTTP + D-Glucose 1-phosphate <=> Diphosphate + dTDP-glucose (R02328, EC 2.7.7.24). Catalysed by glucose-1-phosphate thymidylyltransferase: TtJL18_0179.
- UDP-N-acetyl-alpha-D-glucosamine <=> UDP-N-acetyl-D-mannosamine (R00420, EC 5.1.3.14). Catalysed by UDP-N-acetylglucosamine 2-epimerase (non-hydrolysing): TtJL18_0736.
- D-Glucose 1-phosphate => ADP-glucose. ATP + D-Glucose 1-phosphate <=> Diphosphate + ADP-glucose (R00948, EC 2.7.7.27). Catalysed by glucose-1-phosphate adenylyltransferase: TtJL18_1726.
- alpha-D-Glucose 6-phosphate <=> D-Fructose 6-phosphate (R13199, EC 5.3.1.9). Catalysed by glucose-6-phosphate isomerase: TtJL18_0113.
- UDP-L-arabinose <=> UDP-L-arabinofuranose (R09009, EC 5.4.99.9). Catalysed by UDP-galactopyranose mutase: TtJL18_1163, TtJL18_1422.
- D-Fructose => D-Fructose 6-phosphate. ATP + D-Fructose <=> ADP + D-Fructose 6-phosphate (R00760, EC 2.7.1.4). Catalysed by fructokinase: TtJL18_1054.

This pathway is Biosynthesis of nucleotide sugars - Thermus thermophilus JL-18.
KEGG pathway ttl01250
Class: Pathway map

## Modules complete in this genome
- UDP-Gal biosynthesis, Gal => UDP-Gal (M00554)
- UDP-GlcNAc biosynthesis, prokaryotes, Fru-6P => UDP-GlcNAc (M00909)
- UDP-MurNAc biosynthesis, Fru-6P => UDP-MurNAc (M00995)
- UDP-Galf biosynthesis, UDP-Glc => UDP-Galf (M01004)
